One subsystem of AGORA2 Acinetobacter pittii ANC 3678, a genome-scale metabolic model of Acinetobacter pittii ANC 3678, version 2.01: 192 reactions and 63 genes (part 1 of 2).

- 2-Acyl-1-(1-Alkenyl)-Sn-Glycero-3-Phosphate + H2O <-> 1-Alkenyl-2-acylglycerol + 2 H+ + phosphate in the cytosol. 2-Acyl-1-(1-alkenyl)-sn-glycero-3-phosphate hydrolase, encoded by WP_005070996.1.
- 1-Alkenyl-2-acylglycerol + CDPcholine <-> Choline plasmalogen + CMP + H+ in the cytosol. CDPcholine:1-alkenyl-2-acylglycerol cholinephosphotransferase, encoded by WP_005069410.1.
- 1-alkyl 2-acylglycerol + CDP-ethanolamine(1-) + H+ -> 1-alkyl 2-acylglycerol 3-phosphoethanolamine + CMP + H2O in the cytosol. Alkyl Acylglycerol Phosphoethanolamine Transferase, encoded by WP_002116751.1 or F930_RS09950.
- 1-alkyl-sn-glycerol 3-phosphate(1-) + Acetyl-CoA + H+ <-> 2-Acetyl-1-alkyl-sn-glycero-3-phosphate + CoA in the cytosol. Acetyl-CoA:1-alkyl-sn-glycero-3-phosphate 2-O-acetyltransferase, encoded by F930_RS19150 or WP_005067185.1 or F930_RS10275 or WP_005070452.1.
- 14-methyl-hexa-decanoyl-ACP + CoA <-> acyl carrier protein + fa12coa,Anteiso-C17:0 CoA Anteisoheptadecanoyl-CoA in the cytosol. 14-methyl-hexa-decanoyl-ACP[acyl-carrier-protein] transferase (EC 2.3.1.180), encoded by F930_RS20530 or F930_RS17200 or WP_002120357.1. MetaNetX MNXR53361.
- 2-methylbutanoyl-CoA(4-) + acyl carrier protein <-> 2-methylbutanoyl-ACP,2-methylbutyryl-ACP + CoA in the cytosol. 2-methylbutanoyl-CoA[acyl-carrier-protein] transferase (EC 2.3.1.180), encoded by WP_002120357.1 or F930_RS17200 or F930_RS20530. MetaNetX MNXR53357.
- 12-methyl-tetra-decanoyl-ACP + CoA <-> acyl carrier protein + fa4coa,Anteiso-C15:0 CoA Anteisopentadecanoyl-CoA in the cytosol. 12-methyl-tetra-decanoyl-ACP[acyl-carrier-protein] transferase (EC 2.3.1.180), encoded by WP_002120357.1 or F930_RS20530 or F930_RS17200. MetaNetX MNXR53360.
- acyl carrier protein + isobutyryl-CoA(4-) <-> 2-methylpropionyl-ACP,isobutyryl-ACP + CoA in the cytosol. 2-methylpropionyl-CoA[acyl-carrier-protein] transferase (EC 2.3.1.180), encoded by WP_002120357.1 or F930_RS20530 or F930_RS17200. MetaNetX MNXR53359.
- 14-methyl-pentadecanoyl-ACP + CoA <-> acyl carrier protein + fa6coa,Iso-C16:0 CoA Isohexadecanoyl-CoA in the cytosol. 14-methyl-pentadecanoyl-ACP[acyl-carrier-protein] transferase (EC 2.3.1.180), encoded by F930_RS17200 or F930_RS20530 or WP_002120357.1. MetaNetX MNXR53365.
- 15-methyl-hexa-decanoyl-ACP + CoA <-> acyl carrier protein + fa11coa, Iso-C17:0 CoA Isoheptadecanoyl-CoA in the cytosol. 15-methyl-hexa-decanoyl-ACP[acyl-carrier-protein] transferase (EC 2.3.1.180), encoded by F930_RS20530 or F930_RS17200 or WP_002120357.1. MetaNetX MNXR53363.
- 13-methyl-tetra-decanoyl-ACP + CoA <-> acyl carrier protein + fa3coa,Iso-C15:0 CoA Isopentadecanoyl-CoA in the cytosol. 13-methyl-tetra-decanoyl-ACP[acyl-carrier-protein] transferase (EC 2.3.1.180), encoded by WP_002120357.1 or F930_RS20530 or F930_RS17200. MetaNetX MNXR53362.
- 12-methyl-tridecanoyl-ACP + CoA <-> acyl carrier protein + fa1coa,Iso-C14:0 CoA Isotetradecanoyl-CoA in the cytosol. 12-methyl-tridecanoyl-ACP[acyl-carrier-protein] transferase (EC 2.3.1.180), encoded by WP_002120357.1 or F930_RS17200 or F930_RS20530. MetaNetX MNXR53364.
- acyl carrier protein + Isovaleryl-CoA <-> 3-methylbutanoyl-ACP,isovaleryl-ACP + CoA in the cytosol. 3-methylbutanoyl-CoA[acyl-carrier-protein] transferase (EC 2.3.1.180), encoded by WP_002120357.1 or F930_RS17200 or F930_RS20530. MetaNetX MNXR53358.
- CoA + Palmitoyl-ACP (n-C16:0ACP) <-> acyl carrier protein + Palmitoyl-CoA (n-C16:0CoA) in the cytosol. hexadecanoyl-ACP[acyl-carrier-protein] transferase (EC 2.3.1.180), encoded by F930_RS17200 or F930_RS20530 or WP_002120357.1. MetaNetX MNXR78083.
- CoA + Octadecanoyl-ACP (n-C18:0ACP) <-> acyl carrier protein + Stearoyl-CoA (n-C18:0CoA) in the cytosol. stearyl-ACP[acyl-carrier-protein] transferase (EC 2.3.1.180), encoded by WP_002120357.1 or F930_RS17200 or F930_RS20530. MetaNetX MNXR53368.
- CoA + Myristoyl-ACP (n-C14:0ACP) <-> acyl carrier protein + Tetradecanoyl-CoA (n-C14:0CoA) in the cytosol. tetradecanoyl-ACP[acyl-carrier-protein] transferase (EC 2.3.1.180), encoded by F930_RS20530 or F930_RS17200 or WP_002120357.1. MetaNetX MNXR53366.
- 1-tetradecanoyl-sn-glycerol 3-phosphate + Tetradecanoyl-CoA (n-C14:0CoA) -> CoA + 1,2-ditetradecanoyl-sn-glycerol 3-phosphate in the cytosol. myristoyl-1-acylglycerol-3-phosphate O-acyltransferase (EC 2.3.1.51), encoded by F930_RS06090 or F930_RS05665. MetaNetX MNXR94333.
- CTP + H+ + 1,2-ditetradecanoyl-sn-glycerol 3-phosphate -> CDP-1,2-ditetradecanoylglycerol + Diphosphate in the cytosol. CDP-diacylglycerol synthetase (n-C14:0) (EC 2.7.7.41), encoded by WP_002115701.1 or F930_RS14740. MetaNetX MNXR82152.
- CDP-1,2-ditetradecanoylglycerol + Glycerol 3-phosphate -> CMP + H+ + Phosphatidylglycerophosphate (ditetradecanoyl, n-C14:0) in the cytosol. Phosphatidylglycerol synthase (n-C14:0) (EC 2.7.8.5), encoded by WP_002114808.1 or F930_RS06880. MetaNetX MNXR69693.
- H2O + Phosphatidylglycerophosphate (ditetradecanoyl, n-C14:0) -> Phosphatidylglycerol (ditetradecanoyl, n-C14:0) + phosphate in the cytosol. phosphatidylglycerol phosphate phosphatase (n-C14:0) (EC 3.1.3.27), encoded by WP_005066683.1 or F930_RS08875. MetaNetX MNXR94243.
- 2 Phosphatidylglycerol (ditetradecanoyl, n-C14:0) <-> cardiolipin (tetratetradecanoyl, n-C14:0) + Glycerol in the cytosol. myristoyl-cardiolipin synthase (EC 2.7.8.-), encoded by F930_RS15665 or F930_RS06085. MetaNetX MNXR94338.
- 2 Phosphatidylglycerol (dihexadecanoyl, n-C16:0) <-> cardiolipin (tetrahexadecanoyl, n-C16:0) + Glycerol in the cytosol. palmitoyl-cardiolipin synthase (EC 2.7.8.-), encoded by F930_RS15665 or F930_RS06085. MetaNetX MNXR80553.
- 2 Phosphatidylglycerol (dioctadecanoyl, n-C18:0) <-> cardiolipin (tetraoctadecanoyl, n-C18:0) + Glycerol in the cytosol. stearoyl-cardiolipin synthase (EC 2.7.8.-), encoded by F930_RS06085 or F930_RS15665. MetaNetX MNXR80555.
- 2 Phosphatidylglycerol (12-methyl-tetradecanoyl, anteiso-C15) <-> cardiolipin (12-methyl-tetradecanoyl, anteiso-C15) + Glycerol in the cytosol. anteisopentadecanoyl-cardiolipin synthase (EC 2.7.8.-), encoded by F930_RS15665 or F930_RS06085. MetaNetX MNXR80560.
- 2 Phosphatidylglycerol (14-methyl-hexadecanoyl, anteiso-C17) <-> cardiolipin (14-methyl-hexadecanoyl, anteiso-C17) + Glycerol in the cytosol. anteisoheptadecanoyl-cardiolipin synthase (EC 2.7.8.-), encoded by F930_RS06085 or F930_RS15665. MetaNetX MNXR80557.
- 2 Phosphatidylglycerol (12-methyltridecanoyl, iso-C14) <-> cardiolipin (12-methyl-tridecanoyl, iso-C14) + Glycerol in the cytosol. isotetradecanoyl-cardiolipin synthase (EC 2.7.8.-), encoded by F930_RS06085 or F930_RS15665. MetaNetX MNXR80558.
- 2 Phosphatidylglycerol (13-methyltetradecanoyl, iso-C15) <-> cardiolipin (13-methyl-tetradecanoyl, iso-C15) + Glycerol in the cytosol. isopentadecanoyl-cardiolipin synthase (EC 2.7.8.-), encoded by F930_RS15665 or F930_RS06085. MetaNetX MNXR80559.
- 2 Phosphatidylglycerol (14-methylpentadecanoyl, iso-C16) <-> cardiolipin (14-methyl-pentadecanoyl, iso-C16) + Glycerol in the cytosol. isohexadecanoyl-cardiolipin synthase (EC 2.7.8.-), encoded by F930_RS06085 or F930_RS15665. MetaNetX MNXR80561.
- 2 Phosphatidylglycerol (15-methyl-hexadecanoyl, iso-C17) <-> cardiolipin (15-methyl-hexadecanoyl, iso-C17) + Glycerol in the cytosol. isoheptadecanoyl-cardiolipin synthase (EC 2.7.8.-), encoded by F930_RS15665 or F930_RS06085. MetaNetX MNXR80556.
- ATP + Glycerol -> ADP + Glycerol 3-phosphate + H+ in the cytosol. Glycerol Kinase (EC 2.7.1.30), encoded by WP_005067618.1 or F930_RS11040. Rhea 21647; KEGG R00847; MetaNetX MNXR100348.
- Dodecanoyl-ACP (n-C12:0ACP) + Glycerol 3-phosphate -> 1-acyl-sn-glycerol 3-phosphate(2-) + acyl carrier protein in the cytosol. glycerol-3-phosphate acyltransferase (C12:0) (EC 2.3.1.15), encoded by F930_RS10490. MetaNetX MNXR55513.
- 1-acyl-sn-glycerol 3-phosphate(2-) + Dodecanoyl-ACP (n-C12:0ACP) -> acyl carrier protein + 1,2-didodecanoyl-sn-glycerol 3-phosphate in the cytosol. 1-tetradecanoyl-sn-glycerol 3-phosphate O-acyltransferase (n-C12:0) (EC 2.3.1.51), encoded by F930_RS06090 or F930_RS05665. MetaNetX MNXR68311.
- CTP + H+ + 1,2-didodecanoyl-sn-glycerol 3-phosphate -> CDP-1,2-didodecanoylglycerol + Diphosphate in the cytosol. CDP-diacylglycerol synthetase (n-C12:0) (EC 2.7.7.41), encoded by F930_RS14740 or WP_002115701.1. MetaNetX MNXR68647.
- CDP-1,2-didodecanoylglycerol + Glycerol 3-phosphate -> CMP + H+ + Phosphatidylglycerophosphate (didodecanoyl, n-C12:0) in the cytosol. Phosphatidylglycerol synthase (n-C12:0) (EC 2.7.8.5), encoded by WP_002114808.1 or F930_RS06880. MetaNetX MNXR69692.
- H2O + Phosphatidylglycerophosphate (didodecanoyl, n-C12:0) -> Phosphatidylglycerol (didodecanoyl, n-C12:0) + phosphate in the cytosol. phosphatidylglycerol phosphate phosphatase (n-C14:0) (EC 3.1.3.27), encoded by WP_005066683.1 or F930_RS08875. MetaNetX MNXR69680.
- CDP-1,2-didodecanoylglycerol + L-serine -> CMP + H+ + phosphatidylserine (didodecanoyl, n-C12:0) in the cytosol. Phosphatidylserine syntase (n-C12:0) (EC 2.7.8.8), encoded by WP_002119541.1 or F930_RS10860. MetaNetX MNXR69812.
- H+ + phosphatidylserine (didodecanoyl, n-C12:0) -> CO2 + phosphatidylethanolamine (didodecanoyl, n-C12:0) in the cytosol. Phosphatidylserine decarboxylase (n-C12:0) (EC 4.1.1.65), encoded by WP_005066701.1 or F930_RS08935. MetaNetX MNXR84034.
- 1-acyl-sn-glycerol 3-phosphate(2-) + H2O -> laurate + Glycerol 3-phosphate + H+ in the cytosol. Lysophospholipase L1 (2-acylglycerophosphotidate, n-C12:0) (EC 3.1.1.5), encoded by F930_RS12800 or F930_RS14445 or F930_RS13010 or WP_002115207.1 or F930_RS14105. MetaNetX MNXR3269.
- Glycerol 3-phosphate + Myristoyl-ACP (n-C14:0ACP) -> 1-tetradecanoyl-sn-glycerol 3-phosphate + acyl carrier protein in the cytosol. glycerol-3-phosphate acyltransferase (C14:0) (EC 2.3.1.15), encoded by F930_RS10490. MetaNetX MNXR69065.
- 1-tetradecanoyl-sn-glycerol 3-phosphate + Myristoyl-ACP (n-C14:0ACP) -> acyl carrier protein + 1,2-ditetradecanoyl-sn-glycerol 3-phosphate in the cytosol. 1-tetradecanoyl-sn-glycerol 3-phosphate O-acyltransferase (n-C14:0) (EC 2.3.1.51), encoded by F930_RS05665 or F930_RS06090. MetaNetX MNXR81582.
- 1-tetradecanoyl-sn-glycerol 3-phosphate + H2O -> Glycerol 3-phosphate + H+ + tetradecanoate (n-C14:0) in the cytosol. Lysophospholipase L1 (2-acylglycerophosphotidate, n-C14:0) (EC 3.1.1.5), encoded by F930_RS12800 or F930_RS14445 or F930_RS13010 or WP_002115207.1 or F930_RS14105. MetaNetX MNXR3270.
- Glycerol 3-phosphate + cis-tetradec-7-enoyl-[acyl-carrier protein] (n-C14:1) -> 1-tetradec-7-enoyl-sn-glycerol 3-phosphate + acyl carrier protein in the cytosol. glycerol-3-phosphate acyltransferase (C14:1) (EC 2.3.1.15), encoded by F930_RS10490. MetaNetX MNXR69066.
- 1-tetradec-7-enoyl-sn-glycerol 3-phosphate + cis-tetradec-7-enoyl-[acyl-carrier protein] (n-C14:1) -> acyl carrier protein + 1,2-ditetradec-7-enoyl-sn-glycerol 3-phosphate in the cytosol. 1-tetradec-7-enoyl-sn-glycerol 3-phosphate O-acyltransferase (n-C14:1) (EC 2.3.1.51), encoded by F930_RS06090 or F930_RS05665. MetaNetX MNXR68313.
- CTP + H+ + 1,2-ditetradec-7-enoyl-sn-glycerol 3-phosphate -> CDP-1,2-ditetradec-7-enoylglycerol + Diphosphate in the cytosol. CDP-diacylglycerol synthetase (n-C14:1) (EC 2.7.7.41), encoded by WP_002115701.1 or F930_RS14740. MetaNetX MNXR68649.
- CDP-1,2-ditetradec-7-enoylglycerol + Glycerol 3-phosphate -> CMP + H+ + Phosphatidylglycerophosphate (ditetradec-7-enoyl, n-C14:1) in the cytosol. Phosphatidylglycerol synthase (n-C14:1) (EC 2.7.8.5), encoded by WP_002114808.1 or F930_RS06880. MetaNetX MNXR69694.
- H2O + Phosphatidylglycerophosphate (ditetradec-7-enoyl, n-C14:1) -> Phosphatidylglycerol (ditetradec-7-enoyl, n-C14:1) + phosphate in the cytosol. phosphatidylglycerol phosphate phosphatase (n-C14:1) (EC 3.1.3.27), encoded by F930_RS08875 or WP_005066683.1. MetaNetX MNXR94244.
- CDP-1,2-ditetradec-7-enoylglycerol + L-serine -> CMP + H+ + phosphatidylserine (ditetradec-7-enoyl, n-C14:1) in the cytosol. Phosphatidylserine syntase (n-C14:1) (EC 2.7.8.8), encoded by F930_RS10860 or WP_002119541.1. MetaNetX MNXR69814.
- H+ + phosphatidylserine (ditetradec-7-enoyl, n-C14:1) -> CO2 + phosphatidylethanolamine (ditetradec-7-enoyl, n-C14:1) in the cytosol. Phosphatidylserine decarboxylase (n-C14:1) (EC 4.1.1.65), encoded by WP_005066701.1 or F930_RS08935. MetaNetX MNXR94266.
- 1-tetradec-7-enoyl-sn-glycerol 3-phosphate + H2O -> Glycerol 3-phosphate + H+ + tetradecenoate (n-C14:1) in the cytosol. Lysophospholipase L1 (2-acylglycerophosphotidate, n-C14:1) (EC 3.1.1.5), encoded by F930_RS14105 or WP_002115207.1 or F930_RS14445 or F930_RS13010 or F930_RS12800. MetaNetX MNXR69333.
- Glycerol 3-phosphate + Palmitoyl-ACP (n-C16:0ACP) -> 1-hexadecanoyl-sn-glycerol 3-phosphate + acyl carrier protein in the cytosol. glycerol-3-phosphate acyltransferase (C16:0) (EC 2.3.1.15), encoded by F930_RS10490. MetaNetX MNXR69067.
- 1-hexadecanoyl-sn-glycerol 3-phosphate + Palmitoyl-CoA (n-C16:0CoA) -> CoA + 1,2-dihexadecanoyl-sn-glycerol 3-phosphate in the cytosol. palmitoyl-1-acylglycerol-3-phosphate O-acyltransferase (EC 2.3.1.51), encoded by F930_RS06090 or F930_RS05665. MetaNetX MNXR94332.
- CTP + H+ + 1,2-dihexadecanoyl-sn-glycerol 3-phosphate -> CDP-1,2-dihexadecanoylglycerol + Diphosphate in the cytosol. CDP-diacylglycerol synthetase (n-C16:0) (EC 2.7.7.41), encoded by F930_RS14740 or WP_002115701.1. MetaNetX MNXR82153.
- CDP-1,2-dihexadecanoylglycerol + Glycerol 3-phosphate -> CMP + H+ + Phosphatidylglycerophosphate (dihexadecanoyl, n-C16:0) in the cytosol. Phosphatidylglycerol synthase (n-C16:0) (EC 2.7.8.5), encoded by WP_002114808.1 or F930_RS06880. MetaNetX MNXR69695.
- H2O + Phosphatidylglycerophosphate (dihexadecanoyl, n-C16:0) -> Phosphatidylglycerol (dihexadecanoyl, n-C16:0) + phosphate in the cytosol. phosphatidylglycerol phosphate phosphatase (n-C16:0) (EC 3.1.3.27), encoded by WP_005066683.1 or F930_RS08875. MetaNetX MNXR69683.
- CDP-1,2-dihexadecanoylglycerol + L-serine -> CMP + H+ + phosphatidylserine (dihexadecanoyl, n-C16:0) in the cytosol. Phosphatidylserine syntase (n-C16:0) (EC 2.7.8.8), encoded by WP_002119541.1 or F930_RS10860. MetaNetX MNXR69815.
- H+ + phosphatidylserine (dihexadecanoyl, n-C16:0) -> CO2 + phosphatidylethanolamine (dihexadecanoyl, n-C16:0) in the cytosol. Phosphatidylserine decarboxylase (n-C16:0) (EC 4.1.1.65), encoded by F930_RS08935 or WP_005066701.1. MetaNetX MNXR69804.
- 1-hexadecanoyl-sn-glycerol 3-phosphate + Palmitoyl-ACP (n-C16:0ACP) -> acyl carrier protein + 1,2-dihexadecanoyl-sn-glycerol 3-phosphate in the cytosol. 1-hexadecanoyl-sn-glycerol 3-phosphate O-acyltransferase (n-C16:0) (EC 2.3.1.51), encoded by F930_RS06090 or F930_RS05665. MetaNetX MNXR81583.
- 1-hexadecanoyl-sn-glycerol 3-phosphate + H2O -> Glycerol 3-phosphate + H+ + Hexadecanoate (n-C16:0) in the cytosol. Lysophospholipase L1 (2-acylglycerophosphotidate, n-C16:0) (EC 3.1.1.5), encoded by WP_002115207.1 or F930_RS14105 or F930_RS13010 or F930_RS14445 or F930_RS12800. MetaNetX MNXR69334.
- Glycerol 3-phosphate + cis-hexadec-9-enoyl-[acyl-carrier protein] (n-C16:1) -> 1-hexadec-9-enoyl-sn-glycerol 3-phosphate + acyl carrier protein in the cytosol. glycerol-3-phosphate acyltransferase (C16:1) (EC 2.3.1.15), encoded by F930_RS10490. MetaNetX MNXR82925.
- 1-hexadec-9-enoyl-sn-glycerol 3-phosphate + cis-hexadec-9-enoyl-[acyl-carrier protein] (n-C16:1) -> acyl carrier protein + 1,2-dihexadec-9-enoyl-sn-glycerol 3-phosphate in the cytosol. 1-hexadec-7-enoyl-sn-glycerol 3-phosphate O-acyltransferase (n-C16:1) (EC 2.3.1.51), encoded by F930_RS05665 or F930_RS06090. MetaNetX MNXR81585.
- CTP + H+ + 1,2-dihexadec-9-enoyl-sn-glycerol 3-phosphate -> CDP-1,2-dihexadec-9-enoylglycerol + Diphosphate in the cytosol. CDP-diacylglycerol synthetase (n-C16:1) (EC 2.7.7.41), encoded by F930_RS14740 or WP_002115701.1. MetaNetX MNXR68652.
- CDP-1,2-dihexadec-9-enoylglycerol + Glycerol 3-phosphate -> CMP + H+ + Phosphatidylglycerophosphate (dihexadec-9-enoyl, n-C16:1) in the cytosol. Phosphatidylglycerol synthase (n-C16:1) (EC 2.7.8.5), encoded by WP_002114808.1 or F930_RS06880. MetaNetX MNXR69697.
- H2O + Phosphatidylglycerophosphate (dihexadec-9-enoyl, n-C16:1) -> Phosphatidylglycerol (dihexadec-9-enoyl, n-C16:1) + phosphate in the cytosol. phosphatidylglycerol phosphate phosphatase (n-C16:1) (EC 3.1.3.27), encoded by WP_005066683.1 or F930_RS08875. MetaNetX MNXR69685.
- CDP-1,2-dihexadec-9-enoylglycerol + L-serine -> CMP + H+ + phosphatidylserine (dihexadec-9-enoyl, n-C16:1) in the cytosol. Phosphatidylserine syntase (n-C16:1) (EC 2.7.8.8), encoded by WP_002119541.1 or F930_RS10860. MetaNetX MNXR69816.
- H+ + phosphatidylserine (dihexadec-9-enoyl, n-C16:1) -> CO2 + phosphatidylethanolamine (dihexadec-9enoyl, n-C16:1) in the cytosol. Phosphatidylserine decarboxylase (n-C16:1) (EC 4.1.1.65), encoded by F930_RS08935 or WP_005066701.1. MetaNetX MNXR84036.
- 1-hexadec-9-enoyl-sn-glycerol 3-phosphate + H2O -> Glycerol 3-phosphate + H+ + Hexadecenoate (n-C16:1) in the cytosol. Lysophospholipase L1 (2-acylglycerophosphotidate, n-C16:1) (EC 3.1.1.5), encoded by F930_RS14445 or F930_RS13010 or F930_RS12800 or WP_002115207.1 or F930_RS14105. MetaNetX MNXR80380.
- Glycerol 3-phosphate + Octadecanoyl-ACP (n-C18:0ACP) -> 1-octadecanoyl-sn-glycerol 3-phosphate + acyl carrier protein in the cytosol. glycerol-3-phosphate acyltransferase (C18:0) (EC 2.3.1.15), encoded by F930_RS10490. MetaNetX MNXR82926.
- 1-octadecanoyl-sn-glycerol 3-phosphate + Stearoyl-CoA (n-C18:0CoA) -> CoA + 1,2-dioctadecanoyl-sn-glycerol 3-phosphate in the cytosol. stearoyl-1-acylglycerol-3-phosphate O-acyltransferase (EC 2.3.1.51), encoded by F930_RS05665 or F930_RS06090. MetaNetX MNXR94334.
- CTP + H+ + 1,2-dioctadecanoyl-sn-glycerol 3-phosphate -> CDP-1,2-dioctadecanoylglycerol + Diphosphate in the cytosol. CDP-diacylglycerol synthetase (n-C18:0) (EC 2.7.7.41), encoded by F930_RS14740 or WP_002115701.1. MetaNetX MNXR82154.
- CDP-1,2-dioctadecanoylglycerol + Glycerol 3-phosphate -> CMP + H+ + Phosphatidylglycerophosphate (dioctadecanoyl, n-C18:0) in the cytosol. Phosphatidylglycerol synthase (n-C18:0) (EC 2.7.8.5), encoded by WP_002114808.1 or F930_RS06880. MetaNetX MNXR69698.
- H2O + Phosphatidylglycerophosphate (dioctadecanoyl, n-C18:0) -> Phosphatidylglycerol (dioctadecanoyl, n-C18:0) + phosphate in the cytosol. phosphatidylglycerol phosphate phosphatase (n-C18:0) (EC 3.1.3.27), encoded by WP_005066683.1 or F930_RS08875. MetaNetX MNXR69686.
- CDP-1,2-dioctadecanoylglycerol + L-serine -> CMP + H+ + phosphatidylserine (dioctadecanoyl, n-C18:0) in the cytosol. Phosphatidylserine syntase (n-C18:0) (EC 2.7.8.8), encoded by WP_002119541.1 or F930_RS10860. MetaNetX MNXR69817.
- H+ + phosphatidylserine (dioctadecanoyl, n-C18:0) -> CO2 + phosphatidylethanolamine (dioctadecanoyl, n-C18:0) in the cytosol. Phosphatidylserine decarboxylase (n-C18:0) (EC 4.1.1.65), encoded by F930_RS08935 or WP_005066701.1. MetaNetX MNXR69806.
- 1-octadecanoyl-sn-glycerol 3-phosphate + Octadecanoyl-ACP (n-C18:0ACP) -> acyl carrier protein + 1,2-dioctadecanoyl-sn-glycerol 3-phosphate in the cytosol. 1-octadecanoyl-sn-glycerol 3-phosphate O-acyltransferase (n-C18:0) (EC 2.3.1.51), encoded by F930_RS06090 or F930_RS05665. MetaNetX MNXR81586.
- 1-octadecanoyl-sn-glycerol 3-phosphate + H2O -> Glycerol 3-phosphate + H+ + octadecanoate (n-C18:0) in the cytosol. Lysophospholipase L1 (2-acylglycerophosphotidate, n-C18:0) (EC 3.1.1.5), encoded by F930_RS14105 or WP_002115207.1 or F930_RS14445 or F930_RS13010 or F930_RS12800. MetaNetX MNXR69336.
- Glycerol 3-phosphate + cis-octadec-11-enoyl-[acyl-carrier protein] (n-C18:1) -> 1-octadec-11-enoyl-sn-glycerol 3-phosphate + acyl carrier protein in the cytosol. glycerol-3-phosphate acyltransferase (C18:1) (EC 2.3.1.15), encoded by F930_RS10490. MetaNetX MNXR82928.
- 1-octadec-11-enoyl-sn-glycerol 3-phosphate + cis-octadec-11-enoyl-[acyl-carrier protein] (n-C18:1) -> acyl carrier protein + 1,2-dioctadec-11-enoyl-sn-glycerol 3-phosphate in the cytosol. 1-octadec-7-enoyl-sn-glycerol 3-phosphate O-acyltransferase (n-C18:1) (EC 2.3.1.51), encoded by F930_RS05665 or F930_RS06090. MetaNetX MNXR81588.
- CTP + H+ + 1,2-dioctadec-11-enoyl-sn-glycerol 3-phosphate -> CDP-1,2-dioctadec-11-enoylglycerol + Diphosphate in the cytosol. CDP-diacylglycerol synthetase (n-C18:1) (EC 2.7.7.41), encoded by WP_002115701.1 or F930_RS14740. MetaNetX MNXR68654.
- CDP-1,2-dioctadec-11-enoylglycerol + Glycerol 3-phosphate -> CMP + H+ + Phosphatidylglycerophosphate (dioctadec-11-enoyl, n-C18:1) in the cytosol. Phosphatidylglycerol synthase (n-C18:1) (EC 2.7.8.5), encoded by F930_RS06880 or WP_002114808.1. MetaNetX MNXR69699.
- H2O + Phosphatidylglycerophosphate (dioctadec-11-enoyl, n-C18:1) -> Phosphatidylglycerol (dioctadec-11-enoyl, n-C18:1) + phosphate in the cytosol. phosphatidylglycerol phosphate phosphatase (n-C18:1) (EC 3.1.3.27), encoded by WP_005066683.1 or F930_RS08875. MetaNetX MNXR69687.
- CDP-1,2-dioctadec-11-enoylglycerol + L-serine -> CMP + H+ + phosphatidylserine (dioctadec-11-enoyl, n-C18:1) in the cytosol. Phosphatidylserine syntase (n-C18:1) (EC 2.7.8.8), encoded by WP_002119541.1 or F930_RS10860. MetaNetX MNXR69818.
- H+ + phosphatidylserine (dioctadec-11-enoyl, n-C18:1) -> CO2 + phosphatidylethanolamine (dioctadec-11-enoyl, n-C18:1) in the cytosol. Phosphatidylserine decarboxylase (n-C18:1) (EC 4.1.1.65), encoded by F930_RS08935 or WP_005066701.1. MetaNetX MNXR69807.
- 1-octadec-11-enoyl-sn-glycerol 3-phosphate + H2O -> Glycerol 3-phosphate + H+ + octadecenoate (n-C18:1) in the cytosol. Lysophospholipase L1 (2-acylglycerophosphotidate, n-C18:1) (EC 3.1.1.5), encoded by F930_RS12800 or F930_RS14445 or F930_RS13010 or WP_002115207.1 or F930_RS14105. MetaNetX MNXR69337.
- fa4coa,Anteiso-C15:0 CoA Anteisopentadecanoyl-CoA + Glycerol 3-phosphate + H+ -> 1-anteisopentadecanoyl-sn-glycerol 3-phosphate (12-methyl-tetradecanoyl, anteiso-C15) + CoA in the cytosol. anteisopentadecanoyl-glycerol-3-phosphate O-acyltransferase (EC 2.3.1.15), encoded by F930_RS10490. MetaNetX MNXR28666.
- 1-anteisopentadecanoyl-sn-glycerol 3-phosphate (12-methyl-tetradecanoyl, anteiso-C15) + fa4coa,Anteiso-C15:0 CoA Anteisopentadecanoyl-CoA -> CoA + H+ + 1,2-dianteisopentadecanoyl-sn-glycerol 3-phosphate (12-methyl-tetradecanoyl, anteiso-C15) in the cytosol. anteisopentadecanoyl-1-acylglycerol-3-phosphate O-acyltransferase (EC 2.3.1.51), encoded by F930_RS05665 or F930_RS06090. MetaNetX MNXR28675.
- CTP + H+ + 1,2-dianteisopentadecanoyl-sn-glycerol 3-phosphate (12-methyl-tetradecanoyl, anteiso-C15) -> CDP-1,2-dianteisopentadecanoylglycerol (12-methyl-tetradecanoyl, anteiso-C15) + Diphosphate in the cytosol. anteisopentadecanoyl-phosphatidate cytidylyltransferase (EC 2.7.7.41), encoded by F930_RS14740 or WP_002115701.1. MetaNetX MNXR80505.
- CDP-1,2-dianteisopentadecanoylglycerol (12-methyl-tetradecanoyl, anteiso-C15) + Glycerol 3-phosphate -> CMP + H+ + Phosphatidylglycerophosphate (12-methyl-tetradecanoyl, anteiso-C15) in the cytosol. anteisopentadecanoyl-CDPdiacylglycerolsn-glycerol-3-phosphate 3-phosphatidyltransferase (EC 2.7.8.5), encoded by F930_RS06880 or WP_002114808.1. MetaNetX MNXR28720.
- H2O + Phosphatidylglycerophosphate (12-methyl-tetradecanoyl, anteiso-C15) -> Phosphatidylglycerol (12-methyl-tetradecanoyl, anteiso-C15) + phosphate in the cytosol. anteisopentadecanoyl-Phosphatidylglycerophosphate phosphohydrolase (EC 3.1.3.27), encoded by WP_005066683.1 or F930_RS08875. MetaNetX MNXR28726.
- CDP-1,2-dianteisopentadecanoylglycerol (12-methyl-tetradecanoyl, anteiso-C15) + L-serine -> CMP + H+ + Phosphatidylserine (12-methyl-tetradecanoyl, anteiso-C15) in the cytosol. anteisopentadecanoyl-CDPdiacylglycerol-serine O-phosphatidyltransferase (EC 2.7.8.8), encoded by F930_RS10860 or WP_002119541.1. MetaNetX MNXR28687.
- H+ + Phosphatidylserine (12-methyl-tetradecanoyl, anteiso-C15) -> CO2 + Phosphatidylethanolamine (12-methyl-tetradecanoyl, anteiso-C15) in the cytosol. anteisopentadecanoyl-phosphatidylserine decarboxylase (EC 4.1.1.65), encoded by F930_RS08935 or WP_005066701.1. MetaNetX MNXR28693.
- fa12coa,Anteiso-C17:0 CoA Anteisoheptadecanoyl-CoA + Glycerol 3-phosphate -> 1-anteisoheptadecanoyl-sn-glycerol 3-phosphate (14-methyl-hexadecanoyl, anteiso-C17) + CoA in the cytosol. anteisoheptadecanoyl-glycerol-3-phosphate O-acyltransferase (EC 2.3.1.15), encoded by F930_RS10490. MetaNetX MNXR28663.
- 1-anteisoheptadecanoyl-sn-glycerol 3-phosphate (14-methyl-hexadecanoyl, anteiso-C17) + fa12coa,Anteiso-C17:0 CoA Anteisoheptadecanoyl-CoA -> CoA + 1,2-dianteisoheptadecanoyl-sn-glycerol 3-phosphate (14-methyl-hexadecanoyl, anteiso-C17) in the cytosol. anteisoheptadecanoyl-1-acylglycerol-3-phosphate O-acyltransferase (EC 2.3.1.51), encoded by F930_RS06090 or F930_RS05665. MetaNetX MNXR28671.
- CTP + H+ + 1,2-dianteisoheptadecanoyl-sn-glycerol 3-phosphate (14-methyl-hexadecanoyl, anteiso-C17) -> CDP-1,2-dianteisoheptadecanoylglycerol (14-methyl-hexadecanoyl, anteiso-C17) + Diphosphate in the cytosol. anteisoheptadecanoyl-phosphatidate cytidylyltransferase (EC 2.7.7.41), encoded by F930_RS14740 or WP_002115701.1. MetaNetX MNXR80502.
- CDP-1,2-dianteisoheptadecanoylglycerol (14-methyl-hexadecanoyl, anteiso-C17) + Glycerol 3-phosphate -> CMP + H+ + Phosphatidylglycerophosphate (14-methyl-hexadecanoyl, anteiso-C17) in the cytosol. anteisoheptadecanoyl-CDPdiacylglycerolsn-glycerol-3-phosphate 3-phosphatidyltransferase (EC 2.7.8.5), encoded by F930_RS06880 or WP_002114808.1. MetaNetX MNXR28717.
- H2O + Phosphatidylglycerophosphate (14-methyl-hexadecanoyl, anteiso-C17) -> Phosphatidylglycerol (14-methyl-hexadecanoyl, anteiso-C17) + phosphate in the cytosol. anteisoheptadecanoyl-Phosphatidylglycerophosphate phosphohydrolase (EC 3.1.3.27), encoded by WP_005066683.1 or F930_RS08875. MetaNetX MNXR28723.
- CDP-1,2-dianteisoheptadecanoylglycerol (14-methyl-hexadecanoyl, anteiso-C17) + L-serine -> CMP + H+ + Phosphatidylserine (14-methyl-hexadecanoyl, anteiso-C17) in the cytosol. anteisoheptadecanoyl-CDPdiacylglycerol-serine O-phosphatidyltransferase (EC 2.7.8.8), encoded by F930_RS10860 or WP_002119541.1. MetaNetX MNXR28684.
- H+ + Phosphatidylserine (14-methyl-hexadecanoyl, anteiso-C17) -> CO2 + Phosphatidylethanolamine (14-methyl-hexadecanoyl, anteiso-C17) in the cytosol. anteisoheptadecanoyl-phosphatidylserine decarboxylase (EC 4.1.1.65), encoded by WP_005066701.1 or F930_RS08935. MetaNetX MNXR28690.
- Glycerol 3-phosphate + H+ + fa1coa,Iso-C14:0 CoA Isotetradecanoyl-CoA -> 1-isotetradecanoyl-sn-glycerol 3-phosphate (12-methyl-tridecanoyl, iso-C14) + CoA in the cytosol. isotetradecanoyl-glycerol-3-phosphate O-acyltransferase (EC 2.3.1.15), encoded by F930_RS10490. MetaNetX MNXR28664.
- 1-isotetradecanoyl-sn-glycerol 3-phosphate (12-methyl-tridecanoyl, iso-C14) + fa1coa,Iso-C14:0 CoA Isotetradecanoyl-CoA -> CoA + H+ + 1,2-diisotetradecanoyl-sn-glycerol 3-phosphate (12-methyl-tridecanoyl, iso-C14) in the cytosol. isotetradecanoyl-1-acylglycerol-3-phosphate O-acyltransferase (EC 2.3.1.51), encoded by F930_RS06090 or F930_RS05665. MetaNetX MNXR28673.
- CTP + H+ + 1,2-diisotetradecanoyl-sn-glycerol 3-phosphate (12-methyl-tridecanoyl, iso-C14) -> CDP-1,2-diisotetradecanoylglycerol (12-methyl-tridecanoyl, iso-C14) + Diphosphate in the cytosol. isotetradecanoyl-phosphatidate cytidylyltransferase (EC 2.7.7.41), encoded by WP_002115701.1 or F930_RS14740. MetaNetX MNXR80503.

Subsystem: Glycerophospholipid metabolism